MetaCyc:trans-zeatin biosynthesis in an organism or community that the file does not name
Subsystem of Model Exported from COBRA Toolbox (emilpaulitz/PCM), a genome-scale metabolic model of an organism or community that the file does not name. It holds 3 reactions and 1 gene.

1. 2-isopentenyl-diphosphate:AMP delta2-isopentenyltransferase (R04038), EC 2.5.1.27
   Adenosine 5-monophosphate + 2 H+, proton + Dimethylallyl_diphosphate -> Diphosphate, Pyrophosphate + N6-Prenyladenosine 5'-phosphate  (chloroplast)
   Rhea 15285, 15286; KEGG R04038; MetaNetX MNXR108610

2. dimethylallyl-diphosphate:ADP dimethylallyltransferase (R08052), EC 2.5.1.112
   Adenosine 5-diphosphate + 3 H+, proton + Dimethylallyl_diphosphate -> Diphosphate, Pyrophosphate + N6-Prenyladenosine 5'-diphosphate  (chloroplast)
   Genes: ATIshikawa_1G33140
   Rhea 36327, 36328; KEGG R08052; MetaNetX MNXR111633

3. dimethylallyl-diphosphate:ATP dimethylallyltransferase (R08051), EC 2.5.1.112
   Adenosine 5-triphosphate + 4 H+, proton + Dimethylallyl_diphosphate -> Diphosphate, Pyrophosphate + N6-Prenyladenosine 5'-triphosphate  (chloroplast)
   Genes: ATIshikawa_1G33140
   Rhea 36331, 36332; KEGG R08051; MetaNetX MNXR111632